One subsystem of GCA_000024265.1 (dienerlab/2026_strain_course), a genome-scale metabolic model of an organism or community that the file does not name: 7 reactions and 4 genes.

1. ATP:butanoate 1-phosphotransferase, EC 2.7.2.7, 2.7.2.1, 2.7.2.15, 2.7.2.14
   ATP + Butyrate <-> ADP + Butanoylphosphate  (cytosol)
   Genes: CP001726_1_1725

2. (S)-3-Hydroxybutanoyl-CoA hydro-lyase, EC 4.2.1.55
   (S)-3-Hydroxybutyryl-CoA <-> H2O + Crotonyl-CoA  (cytosol)
   Genes: CP001726_1_3094

3. (3R)-3-Hydroxybutanoyl-CoA hydro-lyase, EC 4.2.1.55
   (R)-3-Hydroxybutanoyl-CoA <-> H2O + Crotonyl-CoA  (cytosol)
   Genes: CP001726_1_3094

4. rxn03874, EC 4.2.1.55
   H2O + H+ + Crotonyl-CoA <-> 3-Hydroxybutanoyl-CoA  (cytosol)
   Genes: CP001726_1_3094

5. Butyryl-CoA dehydrogenase (Etf complex), EC 1.3.1.109
   2 NADH + Crotonyl-CoA + 2 Oxidizedferredoxin -> 2 NAD + Butyryl-CoA + 2 Reducedferredoxin  (cytosol)
   Genes: CP001726_1_1854

6. pyruvate ferredoxin oxidoreductase, EC 1.2.7.1
   H+ + CO2 + Acetyl-CoA + 2 Reducedferredoxin <-> Pyruvate + CoA + 2 Oxidizedferredoxin  (cytosol)
   Genes: CP001726_1_421

7. ATP:branched-chain-fatty-acid 1-phosphotransferase, EC 2.7.2.7, 2.7.2.1, 2.7.2.15, 2.7.2.14
   H+ + ATP + Isobutyrate <-> ADP + 2-Methylpropionyl phosphate  (cytosol)
   Genes: CP001726_1_1725

Subsystem: pyruvate fermentation to butanoate